One subsystem of KBase model GCF_001542565.1, a genome-scale metabolic model of [Arthrobacter] sp. ATCC 21022: 18 reactions and 17 genes.
The model file names no subsystems; reactions are grouped by the subsystem or pathway that their identifiers have in BiGG, VMH, KEGG or MetaCyc, so a group may be only a fragment of its pathway.

1. acetyl-CoA:L-serine O-acetyltransferase, EC 2.3.1.30
   Acetyl-CoA + L-Serine -> CoA + O-Acetyl-L-serine  (cytosol)
   Genes: AUT26_RS11945
   KEGG R00586

2. O3-acetyl-L-serine:hydrogen-sulfide 2-amino-2-carboxyethyltransferase, EC 2.5.1.47, 2.5.1.65
   H2S + O-Acetyl-L-serine -> Acetate + L-Cysteine  (cytosol)
   Genes: (AUT26_RS17430 and AUT26_RS11940) or AUT26_RS12935
   KEGG R00897

3. O-Acetyl-L-homoserine succinate-lyase (adding cysteine), EC 2.5.1.48
   L-Cysteine + O-Acetyl-L-homoserine <-> Acetate + H+ + Cystathionine  (cytosol)
   Genes: AUT26_RS03765
   KEGG R03217

4. L-Cysteine hydrogen-sulfide-lyase (deaminating; pyruvate-forming), EC 4.1.99.1, 4.4.1.1, 4.4.1.28
   H2O + L-Cysteine -> NH3 + Pyruvate + H+ + H2S  (cytosol)
   Genes: AUT26_RS14905
   KEGG R00782

5. O4-succinyl-L-homoserine:hydrogen sulfide S-(3-amino-3-carboxypropyl)transferase, EC 2.5.1.-, 2.5.1.48
   H2S + O-Succinyl-L-homoserine -> Succinate + Homocysteine  (cytosol)
   Genes: AUT26_RS17455 and AUT26_RS06420
   KEGG R01288

6. S-Adenosyl-L-methionine:L-homocysteine S-methyltransferase, EC 2.1.1.10
   S-Adenosyl-L-methionine + Homocysteine -> S-Adenosyl-homocysteine + L-Methionine + H+  (cytosol)
   Genes: AUT26_RS15140
   KEGG R00650

7. S-Adenosyl-L-homocysteine hydrolase, EC 3.3.1.1
   H2O + S-Adenosyl-homocysteine <-> Homocysteine + Adenosine  (cytosol)
   Genes: AUT26_RS05800
   KEGG R00192

8. 5-Methyltetrahydropteroyltri-L-glutamate:L-homocysteine S-methyltransferase, EC 2.1.1.14
   Homocysteine + 5-Methyltetrahydropteroyltri-L-glutamate <-> L-Methionine + Tetrahydropteroyltri-L-glutamate  (cytosol)
   Genes: AUT26_RS09045
   KEGG R04405

9. ATP:L-methionine S-adenosyltransferase, EC 2.5.1.6
   H2O + ATP + L-Methionine -> Phosphate + PPi + S-Adenosyl-L-methionine + H+  (cytosol)
   Genes: AUT26_RS11150
   KEGG R00177

10. S-adenosyl-L-methionine carboxy-lyase [(5-deoxy-5-adenosyl)(3-aminopropyl)methylsulfonium-forming], EC 4.1.1.50
   S-Adenosyl-L-methionine + H+ -> CO2 + S-Adenosylmethioninamine  (cytosol)
   KEGG R00178

11. S-Adenosylmethioninamine:putrescine 3-aminopropyltransferase, EC 2.5.1.16
   Putrescine + S-Adenosylmethioninamine -> H+ + 5-Methylthioadenosine + Spermidine  (cytosol)
   Genes: AUT26_RS12235
   KEGG R01920

12. L-methionine:oxidized-thioredoxin S-oxidoreductase, EC 1.8.4.13, 1.8.4.14
   H2O + L-Methionine + trdox <-> L-Methionine S-oxide + trdrd  (cytosol)
   Genes: AUT26_RS11935
   KEGG R02025

13. O-acetyl-L-homoserine acetate-lyase (L-homocysteine forming)
   H2S2O3 + O-Acetyl-L-homoserine + trdrd -> Acetate + H+ + Sulfite + Homocysteine + trdox  (cytosol)
   Genes: AUT26_RS17455 and AUT26_RS06420
   KEGG R02026

14. 5-Methyltetrahydrofolate:L-homocysteine S-methyltransferase, EC 2.1.1.13
   Homocysteine + 5-Methyltetrahydrofolate <-> L-Methionine + Tetrahydrofolate  (cytosol)
   Genes: AUT26_RS19150
   KEGG R00946

15. O-acetyl-L-homoserine:hydrogen sulfide S-(3-amino-3-carboxypropyl)transferase, EC 2.5.1.49, 4.2.99.10
   H2S + O-Acetyl-L-homoserine -> Acetate + Homocysteine  (cytosol)
   Genes: AUT26_RS17455 and AUT26_RS06420
   KEGG R01287

16. O-Succinyl-L-homoserine succinate-lyase (deaminating; 2-oxobutanoate-forming), EC 2.5.1.48, 4.3.1.-
   H2O + O-Succinyl-L-homoserine -> NH3 + Succinate + H+ + 2-Oxobutyrate  (cytosol)
   Genes: AUT26_RS03765
   KEGG R00999

17. ATP:S5-methyl-5-thio-D-ribose 1-phosphotransferase, EC 2.7.1.100
   ATP + 5-Methylthio-D-ribose <-> ADP + H+ + methylthioribose-1-phosphate  (cytosol)
   Genes: AUT26_RS08945
   KEGG R04143

18. Acetyl-CoA:L-homoserine O-acetyltransferase, EC 2.3.1.31
   Acetyl-CoA + L-Homoserine -> CoA + O-Acetyl-L-homoserine  (cytosol)
   Genes: AUT26_RS06425
   KEGG R01776

Subsystem: Cysteine and methionine metabolism